A KEGG organism pathway
Organism: Escherichia coli O157:H7 Xuzhou21 (EHEC) (Prokaryotes > Bacteria > Enterobacteria > Escherichia)
Projected from a reference pathway through KEGG orthologs, so not all of it need apply to this organism.

## Interactions and regulation (reference wiring, genes placed by orthology)
  CDCO157_3054 [crr] activates cyaA.
  cyaA is linked to CDCO157_3949 [crp] via 3',5'-Cyclic AMP.
  CDCO157_3949 [crp] induces expression of CDCO157_2437 [flhD] and CDCO157_2436 [flhC].
  CDCO157_3949 [crp] indirectly inhibits CDCO157_3310 [luxS].
  CDCO157_3310 [luxS] is linked to R-THMF (relation type not given).
  R-THMF is linked to CDCO157_1959 [lsrR] (relation type not given).
  CDCO157_1959 [lsrR] indirectly inhibits CDCO157_1104 [wza]/CDCO157_2647 [wza].
  CDCO157_1959 [lsrR] indirectly activates CDCO157_1332 [flu].
  CDCO157_0147 [dksA] indirectly inhibits the complex of CDCO157_2437 [flhD] + CDCO157_2436 [flhC].
  The complex of CDCO157_2437 [flhD] + CDCO157_2436 [flhC] induces expression of CDCO157_1384 [flgM], fliA and CDCO157_2458 [fliZ].
  fliA induces expression of CDCO157_4143 [pdeH].
  CDCO157_4143 [pdeH] is linked to CDCO157_1620 [ycgR] and CDCO157_1778 [gmr] via 3',5'-Cyclic diGMP.
  CDCO157_1778 [gmr] inhibits CDCO157_1838 [ydaM] and CDCO157_2777 [mlrA].
  CDCO157_1838 [ydaM] activates CDCO157_2777 [mlrA].
  CDCO157_2777 [mlrA] induces expression of CDCO157_1353 [csgD].
  CDCO157_1353 [csgD] induces expression of CDCO157_1355 [csgB], CDCO157_1356 [csgA], csgC, CDCO157_2358 [adrB] and adrA.
  adrA is linked to bcsA via 3',5'-Cyclic diGMP.
  CDCO157_2358 [adrB] is linked to bcsA via 3',5'-Cyclic diGMP.
  CDCO157_1384 [flgM] inhibits fliA.
  CDCO157_2458 [fliZ] inhibits CDCO157_3355 [rpoS].
  CDCO157_3355 [rpoS] induces expression of CDCO157_2488 [yedQ], CDCO157_1778 [gmr], CDCO157_1838 [ydaM], CDCO157_2777 [mlrA], CDCO157_1353 [csgD], CDCO157_2358 [adrB] and adrA.
  CDCO157_3355 [rpoS] indirectly inhibits the complex of CDCO157_2437 [flhD] + CDCO157_2436 [flhC].
  CDCO157_2488 [yedQ] is linked to CDCO157_1620 [ycgR] and CDCO157_1778 [gmr] via 3',5'-Cyclic diGMP.
  Guanosine 3'-diphosphate 5'-triphosphate/Guanosine 3',5'-bis(diphosphate) indirectly inhibits the complex of CDCO157_2437 [flhD] + CDCO157_2436 [flhC].
  Guanosine 3'-diphosphate 5'-triphosphate/Guanosine 3',5'-bis(diphosphate) activates CDCO157_3355 [rpoS].
  CDCO157_3401 [barA] activates CDCO157_2452 [uvrY] by phosphorylation.
  CDCO157_2454 [sdiA] induces expression of CDCO157_2452 [uvrY].
  CDCO157_3314 [csrA] represses expression of glgC, glgA, CDCO157_4000 [PYG]/CDCO157_4014 [PYG], pgaA, CDCO157_1215 [pgaB], CDCO157_1214 [pgaC] and CDCO157_1213 [pgaD].
  CDCO157_3314 [csrA] induces expression of CDCO157_2437 [flhD] and CDCO157_2436 [flhC].
  CDCO157_3830 [arcB] activates CDCO157_5043 [arcA] by phosphorylation.
  CDCO157_2871 [rcsC] activates CDCO157_2869 [rcsD] by phosphorylation.
  CDCO157_2869 [rcsD] activates CDCO157_2870 [rcsB] by phosphorylation.
  Glycine is linked to CDCO157_3423 [gcvA] (relation type not given).
  CDCO157_3423 [gcvA] inhibits gcvR.
  envZ activates ompR by phosphorylation.
  3',5'-Cyclic AMP is linked to CDCO157_3949 [crp] (relation type not given).
  CDCO157_1838 [ydaM] indirectly activates CDCO157_1353 [csgD].

## Genes
  CDCO157_3054: glucose-specific PTS system component [K02777; EC 2.7.1.-]
  cyaA (CDCO157_4473): adenylate cyclase [K05851; EC 4.6.1.1]
  CDCO157_3949: cAMP-regulatory protein [K10914]
  CDCO157_2437: transcriptional activator FlhD [K02403]
  CDCO157_2436: transcriptional activator FlhC [K02402]
  CDCO157_1384: anti-sigma28 factor FlgM [K02398]
  fliA (CDCO157_2459): flagellar biosynthesis sigma factor [K02405]
  CDCO157_2458: flagella biosynthesis protein FliZ [K02425]
  CDCO157_0147: DnaK transcriptional regulator DksA [K06204]
  CDCO157_3355: RNA polymerase sigma factor RpoS [K03087]
  CDCO157_2488: hypothetical protein [K21085; EC 2.7.7.65]
  CDCO157_4143: EAL domain-containing protein [K21086; EC 3.1.4.52]
  CDCO157_1620: hypothetical protein [K21087]
  CDCO157_1838: hypothetical protein [K21088; EC 2.7.7.65]
  CDCO157_1778: RNase II stability modulator [K14051; EC 3.1.4.52]
  CDCO157_2777: putative transcriptional regulator [K21089]
  CDCO157_1353: DNA-binding transcriptional regulator CsgD [K04333]
  CDCO157_1355: curlin minor subunit [K04335]
  CDCO157_1356: cryptic curlin major subunit [K04334]
  csgC (CDCO157_1357): putative autoagglutination protein [K04336]
  adrA (CDCO157_0423): diguanylate cyclase AdrA [K18968; EC 2.7.7.65]
  CDCO157_2358: hypothetical protein [K21090; EC 3.1.4.52]
  bcsA (CDCO157_4151): cellulose synthase catalytic subunit [K00694; EC 2.4.1.12]
  CDCO157_3310: S-ribosylhomocysteinase [K07173; EC 4.4.1.21]
  CDCO157_1959: putative SORC-type transcriptional regulator [K11531]
  CDCO157_1104: hypothetical protein [K01991]
  CDCO157_2647: putative polysaccharide export protein [K01991]
  CDCO157_1332: AidA-I [K12687]
  CDCO157_2454: DNA-binding transcriptional activator SdiA [K07782]
  CDCO157_3401: hybrid sensory histidine kinase BarA [K07678; EC 2.7.13.3]
  CDCO157_2452: response regulator [K07689]
  CDCO157_3314: carbon storage regulator [K03563]
  glgC (CDCO157_4016): glucose-1-phosphate adenylyltransferase [K00975; EC 2.7.7.27]
  glgA (CDCO157_4015): glycogen synthase [K00703; EC 2.4.1.21]
  CDCO157_4000: maltodextrin phosphorylase [K00688; EC 2.4.1.1]
  CDCO157_4014: glycogen phosphorylase [K00688; EC 2.4.1.1]
  pgaA (CDCO157_1216): outer membrane protein PgaA [K11935]
  CDCO157_1215: hypothetical protein [K11931; EC 3.5.1.-]
  CDCO157_1214: N-glycosyltransferase PgaC [K11936; EC 2.4.1.-]
  CDCO157_1213: hypothetical protein [K11937]
  CDCO157_4630: DNA-binding transcriptional regulator OxyR [K04761]
  CDCO157_3830: aerobic respiration control sensor protein ArcB [K07648; EC 2.7.13.3]
  CDCO157_5043: two-component response regulator [K07773]
  CDCO157_2871: hybrid sensory kinase in two-component regulatory system with RcsB and YojN [K07677; EC 2.7.13.3]
  CDCO157_2869: phosphotransfer intermediate protein in two-component regulatory system with RcsBC [K07676; EC 2.7.13.3]
  CDCO157_2870: transcriptional regulator RcsB [K07687]
  CDCO157_2484: transcriptional regulator for ctr capsule biosynthesis [K07781]
  CDCO157_3423: DNA-binding transcriptional activator GcvA [K03566]
  gcvR (CDCO157_3107): glycine cleavage system transcriptional repressor [K03567]
  envZ (CDCO157_3987): osmolarity sensor protein [K07638; EC 2.7.13.3]
  ompR (CDCO157_3988): osmolarity response regulator [K07659]

This pathway is Biofilm formation - Escherichia coli - Escherichia coli O157:H7 Xuzhou21 (EHEC).
KEGG pathway elx02026
Class: Cellular Processes > Cellular community - prokaryotes
